Glycolysis/gluconeogenesis in Streptococcus dysgalactiae subsp. dysgalactiae ATCC 27957
Subsystem of AGORA 1.03 Streptococcus dysgalactiae subsp. dysgalactiae ATCC 27957, a genome-scale metabolic model of Streptococcus dysgalactiae subsp. dysgalactiae ATCC 27957. It holds 28 reactions and 38 genes.

- ethanol + Nicotinamide adenine dinucleotide <=> acetaldehyde + proton + Nicotinamide adenine dinucleotide - reduced in the cytosol. alcohol dehydrogenase (ethanol) (EC 1.1.1.1, 1.1.1.71), encoded by (g.2862.peg.1316 or g.2862.peg.1039) or (g.2862.peg.1316 or g.2862.peg.1039).
- D-Glycerate 2-phosphate <=> Water + Phosphoenolpyruvate in the cytosol. Enolase (EC 4.2.1.11), encoded by 663952.3.peg.693.
- ADP + proton + Phosphoenolpyruvate => ATP + pyruvate in the cytosol. Pyruvate Kinase (EC 2.7.1.40), encoded by g.2862.peg.405.
- (S)-lactate + Nicotinamide adenine dinucleotide <=> proton + Nicotinamide adenine dinucleotide - reduced + pyruvate in the cytosol. L-Lactate Dehydrogenase (EC 1.1.1.27), encoded by g.2862.peg.2040 or g.2862.peg.2040.
- proton + lipoamide + pyruvate => S-Acetyldihydrolipoamide + carbon dioxide in the cytosol. pyruvate dehydrogenase (lipoamide) (EC 1.2.4.1), no gene assigned.
- S-Acetyldihydrolipoamide + Coenzyme A <=> Acetyl-CoA + dihydrolipoamide in the cytosol. pyruvate dehydrogenase (dihydrolipoamide) reversible (EC 2.3.1.12, 2.3.1.168), encoded by g.2862.peg.779.
- dihydrolipoamide + Nicotinamide adenine dinucleotide => proton + lipoamide + Nicotinamide adenine dinucleotide - reduced in the cytosol. pyruvate dehydrogenase (dihydrolipoamide dehydrogenase), encoded by g.2862.peg.373 or g.2862.peg.1278.
- ATP + hydrogenphosphate + pyruvate => AMP + proton + Phosphoenolpyruvate + Diphosphate in the cytosol. Pyruvate,phosphate dikinase. (EC 2.7.9.1), encoded by g.2862.peg.797.
- ATP + D-Fructose 1-phosphate => ADP + D-Fructose 1,6-bisphosphate + proton in the cytosol. fructose-1-phosphate kinase (EC 2.7.1.56), encoded by 663952.3.peg.815.
- D-Fructose 1,6-bisphosphate <=> Dihydroxyacetone phosphate + Glyceraldehyde 3-phosphate in the cytosol. Fructose-Bisphosphate Aldolase (EC 4.1.2.13), encoded by 663952.3.peg.288 or 663952.3.peg.311.
- Dihydroxyacetone phosphate <=> Glyceraldehyde 3-phosphate in the cytosol. Triose-Phosphate Isomerase (EC 5.3.1.1), encoded by 663952.3.peg.289 or 663952.3.peg.628.
- Glyceraldehyde 3-phosphate + Water + Nicotinamide adenine dinucleotide phosphate => 3-Phospho-D-glycerate + 2 proton + Nicotinamide adenine dinucleotide phosphate - reduced in the cytosol. glyceraldehyde-3-phosphate dehydrogenase (NADP+) irreversible, encoded by g.2862.peg.276.
- 3-Phospho-D-glycerate + ATP <=> 3-Phospho-D-glyceroyl phosphate + ADP in the cytosol. Phosphoglycerate Kinase (EC 2.7.2.3), encoded by 663952.3.peg.2006.
- Glyceraldehyde 3-phosphate + Nicotinamide adenine dinucleotide + hydrogenphosphate <=> 3-Phospho-D-glyceroyl phosphate + proton + Nicotinamide adenine dinucleotide - reduced in the cytosol. Glyceraldehyde-3-Phosphate Dehydrogenase (EC 1.2.1.12, 1.2.1.59), encoded by 663952.3.peg.2010.
- Glyceraldehyde 3-phosphate + Nicotinamide adenine dinucleotide phosphate + hydrogenphosphate <=> 3-Phospho-D-glyceroyl phosphate + proton + Nicotinamide adenine dinucleotide phosphate - reduced in the cytosol. D-Glyceraldehyde-3-phosphate:NADP+ oxidoreductase(phosphorylating), encoded by 663952.3.peg.1354.
- D-Glycerate 2-phosphate <=> 3-Phospho-D-glycerate in the cytosol. Phosphoglycerate Mutase (EC 5.4.2.1, 5.4.2.11, 5.4.2.12), encoded by 663952.3.peg.1410.
- D-Fructose 1,6-bisphosphate + Water => D-Fructose 6-phosphate + hydrogenphosphate in the cytosol. Fructose-Bisphosphatase (EC 3.1.3.11), encoded by 663952.3.peg.655 or 663952.3.peg.656.
- beta-D-glucose 6-phosphate <=> D-Fructose 6-phosphate in the cytosol. beta-D-Glucose 6-phosphate ketol-isomerase (EC 5.3.1.9), encoded by g.2862.peg.1364.
- ATP + D-Fructose 6-phosphate => ADP + D-Fructose 1,6-bisphosphate + proton in the cytosol. Phosphofructokinase (EC 2.7.1.11), encoded by 663952.3.peg.1154.
- D-Glucose 6-phosphate <=> D-Fructose 6-phosphate in the cytosol. Glucose-6-Phosphate Isomerase (EC 5.3.1.9), encoded by 663952.3.peg.2064.
- ATP + D-Glucose 1-phosphate + proton => ADP alpha-D-glucoside(2-) + Diphosphate in the cytosol. glucose-1-phosphate adenylyltransferase (EC 2.7.7.27), encoded by (g.2862.peg.1683 or g.2862.peg.1700) and g.2862.peg.1533.
- ATP + D-glucose => ADP + D-Glucose 6-phosphate + proton in the cytosol. Hexokinase (D-Glucose:ATP) (EC 2.7.1.1, 2.7.1.2), encoded by 663952.3.peg.1528.
- D-Glucose 6-phosphate <=> beta-D-glucose 6-phosphate in the cytosol. alpha-D-Glucose 6-phosphate ketol-isomerase (EC 5.1.3.15, 5.3.1.9), encoded by g.2862.peg.1364.
- beta D-Glucose 1-phosphate <=> beta-D-glucose 6-phosphate in the cytosol. phosphoglucomutase, encoded by g.2862.peg.1512 or g.2862.peg.1512.
- D-Glucose 1-phosphate <=> D-Glucose 6-phosphate in the cytosol. Phosphoglucomutase (EC 5.4.2.2, 5.4.2.5, 5.4.2.8), encoded by (g.2862.peg.604 or g.2862.peg.585) or g.2862.peg.1512.
- ATP + beta D-glucose => ADP + beta-D-glucose 6-phosphate + proton in the cytosol. ATPD-glucose 6-phosphotransferase, encoded by g.2862.peg.544.
- GTP + Oxaloacetate => carbon dioxide + GDP + Phosphoenolpyruvate in the cytosol. Phosphoenolpyruvate Carboxykinase (GTP), encoded by g.2862.peg.623.
- ATP + D-Tagatose 6-phosphate => ADP + proton + D-Tagatose 1,6-biphosphate in the cytosol. Phosphofructokinase (EC 2.7.1.11, 2.7.1.144, 2.7.1.56), encoded by ((g.2862.peg.618 or g.2862.peg.953) and g.2862.peg.2117) or g.2862.peg.22 or g.2862.peg.449.